AGORA2 Bacillus cereus BAG3X2 1: Biosynthesis of 12-, 14- and 16-membered macrolides
Organism: Bacillus cereus BAG3X2 1
3 reactions and 2 genes.

1. S-Adenosyl-L-methionine: Avermectin B2b aglycone methyltransferase
   Avermectin B2b aglycone + S-Adenosyl-L-methionine <=> S-Adenosyl-L-homocysteine + Avermectin A2b aglycone + H+  (cytosol)
   Genes: WP_000428840.1 or IE3_RS21050

2. S-Adenosyl-L-methionine: Avermectin B1a aglycone methyltransferase
   Avermectin B1a aglycone + S-Adenosyl-L-methionine <=> S-Adenosyl-L-homocysteine + Avermectin A1a aglycone + H+  (cytosol)
   Genes: IE3_RS21050 or WP_000428840.1

3. S-Adenosyl-L-methionine:  Avermectin B1b aglycone methyltransferase
   Avermectin B1b aglycone + S-Adenosyl-L-methionine <=> S-Adenosyl-L-homocysteine + Avermectin A1b aglycone + H+  (cytosol)
   Genes: IE3_RS21050 or WP_000428840.1

Genes: WP_000428840.1, IE3_RS21050